Pathway: Aminoacyl-tRNA biosynthesis - Leclercia sp. LSNIH1
KEGG pathway lei00970
Organism: Leclercia sp. LSNIH1 (Prokaryotes > Bacteria > Enterobacteria > Leclercia)
Derived from the reference map by orthology, which does not show that the pathway is active here.
Class: Genetic Information Processing > Translation

Reactions:
L-Tyrosine => L-Tyrosyl-tRNA(Tyr). ATP + L-Tyrosine + tRNA(Tyr) <=> AMP + Diphosphate + L-Tyrosyl-tRNA(Tyr) (R02918, EC 6.1.1.1). Catalysed by tyrosyl-tRNA synthetase: C2U54_15160.
L-Alanine => L-Alanyl-tRNA. ATP + L-Alanine + tRNA(Ala) <=> AMP + Diphosphate + L-Alanyl-tRNA (R03038, EC 6.1.1.7). Catalysed by alanyl-tRNA synthetase: C2U54_23065.
L-Arginine => L-Arginyl-tRNA(Arg). ATP + L-Arginine + tRNA(Arg) <=> AMP + Diphosphate + L-Arginyl-tRNA(Arg) (R03646, EC 6.1.1.19). Catalysed by arginyl-tRNA synthetase: C2U54_19035.
L-Asparagine => L-Asparaginyl-tRNA(Asn). ATP + L-Asparagine + tRNA(Asn) <=> AMP + Diphosphate + L-Asparaginyl-tRNA(Asn) (R03648, EC 6.1.1.22). Catalysed by asparaginyl-tRNA synthetase: C2U54_12650.
L-Cysteine => L-Cysteinyl-tRNA(Cys). ATP + L-Cysteine + tRNA(Cys) <=> AMP + Diphosphate + L-Cysteinyl-tRNA(Cys) (R03650, EC 6.1.1.16). Catalysed by cysteinyl-tRNA synthetase: cysS (C2U54_10340).
L-Glutamine => Glutaminyl-tRNA. ATP + L-Glutamine + tRNA(Gln) <=> AMP + Diphosphate + Glutaminyl-tRNA (R03652, EC 6.1.1.18). Catalysed by glutaminyl-tRNA synthetase: C2U54_11225.
Glycine => Glycyl-tRNA(Gly). ATP + Glycine + tRNA(Gly) <=> AMP + Diphosphate + Glycyl-tRNA(Gly) (R03654, EC 6.1.1.14). Catalysed by glycyl-tRNA synthetase alpha chain: glyQ (C2U54_05730); glycyl-tRNA synthetase beta chain: C2U54_05735.
L-Histidine => L-Histidyl-tRNA(His). ATP + L-Histidine + tRNA(His) <=> AMP + Diphosphate + L-Histidyl-tRNA(His) (R03655, EC 6.1.1.21). Catalysed by histidyl-tRNA synthetase: C2U54_22030.
L-Isoleucine => L-Isoleucyl-tRNA(Ile). ATP + L-Isoleucine + tRNA(Ile) <=> AMP + Diphosphate + L-Isoleucyl-tRNA(Ile) (R03656, EC 6.1.1.5). Catalysed by isoleucyl-tRNA synthetase: C2U54_08420.
L-Leucine => L-Leucyl-tRNA. ATP + L-Leucine + tRNA(Leu) <=> AMP + Diphosphate + L-Leucyl-tRNA (R03657, EC 6.1.1.4). Catalysed by leucyl-tRNA synthetase: leuS (C2U54_11080).
L-Lysine => L-Lysyl-tRNA. ATP + L-Lysine + tRNA(Lys) <=> AMP + Diphosphate + L-Lysyl-tRNA (R03658, EC 6.1.1.6). Catalysed by lysyl-tRNA synthetase, class II: lysS (C2U54_00150).
L-Methionine => L-Methionyl-tRNA. ATP + L-Methionine + tRNA(Met) <=> AMP + Diphosphate + L-Methionyl-tRNA (R03659, EC 6.1.1.10). Catalysed by methionyl-tRNA synthetase: metG (C2U54_20155).
L-Methionyl-tRNA + 10-Formyltetrahydrofolate <=> Tetrahydrofolate + N-Formylmethionyl-tRNA (R03940, EC 2.1.2.9). Catalysed by methionyl-tRNA formyltransferase: C2U54_02535.
L-Phenylalanine => L-Phenylalanyl-tRNA(Phe). ATP + L-Phenylalanine + tRNA(Phe) <=> AMP + Diphosphate + L-Phenylalanyl-tRNA(Phe) (R03660, EC 6.1.1.20). Catalysed by phenylalanyl-tRNA synthetase alpha chain: C2U54_14735; phenylalanyl-tRNA synthetase beta chain: C2U54_14740.
L-Proline => L-Prolyl-tRNA(Pro). ATP + L-Proline + tRNA(Pro) <=> AMP + Diphosphate + L-Prolyl-tRNA(Pro) (R03661, EC 6.1.1.15). Catalysed by prolyl-tRNA synthetase: proS (C2U54_09220).
L-Serine => L-Seryl-tRNA(Ser). ATP + L-Serine + tRNA(Ser) <=> AMP + Diphosphate + L-Seryl-tRNA(Ser) (R03662, EC 6.1.1.11). Catalysed by seryl-tRNA synthetase: C2U54_12475.
L-Threonine => L-Threonyl-tRNA(Thr). ATP + L-Threonine + tRNA(Thr) <=> AMP + Diphosphate + L-Threonyl-tRNA(Thr) (R03663, EC 6.1.1.3). Catalysed by threonyl-tRNA synthetase: C2U54_14710.
L-Tryptophan => L-Tryptophanyl-tRNA(Trp). ATP + L-Tryptophan + tRNA(Trp) <=> AMP + Diphosphate + L-Tryptophanyl-tRNA(Trp) (R03664, EC 6.1.1.2). Catalysed by tryptophanyl-tRNA synthetase: trpS (C2U54_02890).
L-Valine => L-Valyl-tRNA(Val). ATP + L-Valine + tRNA(Val) <=> AMP + Diphosphate + L-Valyl-tRNA(Val) (R03665, EC 6.1.1.9). Catalysed by valyl-tRNA synthetase: C2U54_02140.
L-Aspartate => L-Aspartyl-tRNA(Asp). tRNA(Asp) + L-Aspartate + ATP <=> L-Aspartyl-tRNA(Asp) + Diphosphate + AMP (R05577, EC 6.1.1.12). Catalysed by aspartyl-tRNA synthetase: aspS (C2U54_18995).
L-Glutamate => L-Glutamyl-tRNA(Glu). tRNA(Glu) + L-Glutamate + ATP <=> L-Glutamyl-tRNA(Glu) + Diphosphate + AMP (R05578, EC 6.1.1.17). Catalysed by glutamyl-tRNA synthetase: C2U54_21620.
L-Serine => L-Seryl-tRNA(Sec). ATP + L-Serine + tRNA(Sec) <=> AMP + Diphosphate + L-Seryl-tRNA(Sec) (R08218, EC 6.1.1.11). Catalysed by seryl-tRNA synthetase: C2U54_12475.
L-Seryl-tRNA(Sec) => L-Selenocysteinyl-tRNA(Sec). L-Seryl-tRNA(Sec) + Selenophosphoric acid <=> L-Selenocysteinyl-tRNA(Sec) + Orthophosphate (R08219, EC 2.9.1.1). Catalysed by L-seryl-tRNA(Ser) seleniumtransferase: C2U54_05610, C2U54_07245.

Other genes on the map:
C2U54_02475: tRNA-Ala [K14218]
C2U54_04610: tRNA-Ala [K14218]
C2U54_09265: tRNA-Ala [K14218]
C2U54_21600: tRNA-Ala [K14218]
C2U54_21605: tRNA-Ala [K14218]
C2U54_03805: tRNA-Arg [K14219]
C2U54_10370: tRNA-Arg [K14219]
C2U54_21055: tRNA-Arg [K14219]
C2U54_23035: tRNA-Arg [K14219]
C2U54_23040: tRNA-Arg [K14219]
C2U54_23045: tRNA-Arg [K14219]
C2U54_23050: tRNA-Arg [K14219]
C2U54_19580: tRNA-Asn [K14220]
C2U54_19595: tRNA-Asn [K14220]
C2U54_19650: tRNA-Asn [K14220]
C2U54_19660: tRNA-Asn [K14220]
C2U54_03960: tRNA-Asp [K14221]
C2U54_09280: tRNA-Asp [K14221]
C2U54_09335: tRNA-Asp [K14221]
C2U54_19305: tRNA-Cys [K14222]
C2U54_11155: tRNA-Gln [K14223]
C2U54_11160: tRNA-Gln [K14223]
C2U54_11170: tRNA-Gln [K14223]
C2U54_11175: tRNA-Gln [K14223]
C2U54_00625: tRNA-Glu [K14224]
C2U54_03535: tRNA-Glu [K14224]
C2U54_03975: tRNA-Glu [K14224]
C2U54_22430: tRNA-Glu [K14224]
C2U54_00140: tRNA-Gly [K14225]
C2U54_05875: tRNA-Gly [K14225]
C2U54_06815: tRNA-Gly [K14225]
C2U54_06820: tRNA-Gly [K14225]
C2U54_06825: tRNA-Gly [K14225]
C2U54_19310: tRNA-Gly [K14225]
C2U54_03800: tRNA-His [K14226]
C2U54_02480: tRNA-Ile [K14227]
C2U54_04615: tRNA-Ile [K14227]
C2U54_09260: tRNA-Ile [K14227]
C2U54_01925: tRNA-Leu [K14228]
C2U54_03795: tRNA-Leu [K14228]
C2U54_07395: tRNA-Leu [K14228]
C2U54_07465: tRNA-Leu [K14228]
C2U54_08115: tRNA-Leu [K14228]
C2U54_08120: tRNA-Leu [K14228]
C2U54_08125: tRNA-Leu [K14228]
C2U54_11180: tRNA-Leu [K14228]
C2U54_19300: tRNA-Leu [K14228]
C2U54_11465: tRNA-Lys [K14229]
C2U54_11475: tRNA-Lys [K14229]
C2U54_11480: tRNA-Lys [K14229]
C2U54_11485: tRNA-Lys [K14229]
C2U54_21640: tRNA-Lys [K14229]
C2U54_01060: tRNA-Met [K14230]
C2U54_01915: tRNA-Met [K14230]
C2U54_11165: tRNA-Met [K14230]
C2U54_11185: tRNA-Met [K14230]
C2U54_23595: tRNA-Met [K14230]
C2U54_23600: tRNA-Met [K14230]
C2U54_23605: tRNA-Met [K14230]
C2U54_00605: tRNA-Phe [K14231]
C2U54_06620: tRNA-Phe [K14231]
C2U54_03790: tRNA-Pro [K14232]
C2U54_05820: tRNA-Pro [K14232]
C2U54_20515: tRNA-Pro [K14232]
C2U54_12840: tRNA-Ser [K14233]
C2U54_12865: tRNA-Ser [K14233]
C2U54_13225: tRNA-Ser [K14233]
C2U54_13255: tRNA-Ser [K14233]
C2U54_19570: tRNA-Ser [K14233]
C2U54_23055: tRNA-Ser [K14233]
C2U54_02460: tRNA-Thr [K14234]
C2U54_05865: tRNA-Thr [K14234]
C2U54_05880: tRNA-Thr [K14234]
C2U54_09455: tRNA-Thr [K14234]
C2U54_03955: tRNA-Trp [K14235]
C2U54_05870: tRNA-Tyr [K14236]
C2U54_18180: tRNA-Tyr [K14236]
C2U54_18190: tRNA-Tyr [K14236]
C2U54_11470: tRNA-Val [K14237]
C2U54_15005: tRNA-Val [K14237]
C2U54_15010: tRNA-Val [K14237]
C2U54_21625: tRNA-Val [K14237]
C2U54_21630: tRNA-Val [K14237]
C2U54_21635: tRNA-Val [K14237]
C2U54_05230: tRNA-Sec [K14238]
